Pyrimidine metabolism in an organism or community that the file does not name
Subsystem of HOT1A3_6OrMore_gapfill_model_SEED_model (wosnat/HOT1A3-model), a genome-scale metabolic model of an organism or community that the file does not name. It holds 31 reactions and 14 genes.
The model file names no subsystems; reactions are grouped by the subsystem or pathway that their identifiers have in BiGG, VMH, KEGG or MetaCyc, so a group may be only a fragment of its pathway.

1. ATP:CMP phosphotransferase, EC 2.7.4.14, 2.7.4.25
   ATP + CMP + H+ ⇌ ADP + CDP  (cytosol_0)
   Genes: ACZ81_RS10675

2. ATP CDP phosphotransferase, EC 2.7.4.6
   ATP + CDP ⇌ ADP + CTP  (cytosol_0)
   Genes: ACZ81_RS13495

3. CTP aminohydrolase, EC 3.5.4.13
   H2O + CTP + H+ → NH3 + UTP  (cytosol_0)
   Genes: ACZ81_RS12115

4. UTP L glutamine amido ligase ADP forming, EC 6.3.4.2
   H2O + ATP + L-Glutamine + UTP → ADP + Phosphate + L-Glutamate + CTP + 2 H+  (cytosol_0)
   Genes: ACZ81_RS04580

5. UTP:ammonia ligase(ADP-forming), EC 6.3.4.2
   ATP + NH3 + UTP → ADP + Phosphate + CTP + 2 H+  (cytosol_0)
   Genes: ACZ81_RS04580

6. ATP UDP phosphotransferase, EC 2.7.4.6
   ATP + UDP ⇌ ADP + UTP  (cytosol_0)
   Genes: ACZ81_RS13495

7. 2'-Deoxycytidine diphosphate:oxidized-thioredoxin 2'-oxidoreductase, EC 1.17.4.1
   CDP + trdrd → trdox + H2O + dCDP  (cytosol_0)
   Genes: unknown gene

8. ATP dCDP phosphotransferase, EC 2.7.4.6
   ATP + dCDP ⇌ ADP + dCTP  (cytosol_0)
   Genes: ACZ81_RS13495

9. dCTP aminohydrolase, EC 3.5.4.13
   H2O + H+ + dCTP → NH3 + dUTP  (cytosol_0)
   Genes: ACZ81_RS12115

10. ATP dUDP phosphotransferase, EC 2.7.4.6
   ATP + dUDP ⇌ ADP + dUTP  (cytosol_0)
   Genes: ACZ81_RS13495

11. ATP dCMP phosphotransferase, EC 2.7.4.14, 2.7.4.25
   ATP + H+ + dCMP ⇌ ADP + dCDP  (cytosol_0)
   Genes: ACZ81_RS10675

12. GTP:cytidine 5'-phosphotransferase, EC 2.7.1.-, 2.7.1.48
   GTP + Cytidine → GDP + CMP + H+  (cytosol_0)
   Genes: ACZ81_RS16760

13. UMP diphosphate phospho alpha D ribosyltransferase, EC 2.4.2.9
   Uracil + PRPP → PPi + H+ + UMP  (cytosol_0)
   Genes: ACZ81_RS13980

14. ATP UMP phosphotransferase, EC 2.7.4.14, 2.7.4.22, 2.7.4.4
   ATP + H+ + UMP ⇌ ADP + UDP  (cytosol_0)
   Genes: ACZ81_RS04840

15. hydrogen carbonate L glutamine amido ligase ADP forming carbamate phosphorylating, EC 6.3.5.5
   H2O + 2 ATP + L-Glutamine + H2CO3 → 2 ADP + Phosphate + L-Glutamate + 2 H+ + Carbamoylphosphate  (cytosol_0)
   Genes: ACZ81_RS07090 or ACZ81_RS07085

16. Carbamoyl-phosphate:L-aspartate carbamoyltransferase, EC 2.1.3.2
   Carbamoylphosphate + L-Aspartate → H+ + N-Carbamoyl-L-aspartate + Phosphate  (cytosol_0)
   Genes: unknown gene

17. (S)-Dihydroorotate amidohydrolase, EC 3.5.2.3
   H+ + N-Carbamoyl-L-aspartate → H2O + S-Dihydroorotate  (cytosol_0)
   Genes: unknown gene

18. S dihydroorotate NAD plus oxidoreductase, EC 1.3.1.14, 1.3.3.2
   S-Dihydroorotate + NAD → NADH + Orotate + H+  (cytosol_0)
   Genes: unknown gene

19. Orotidine 5 phosphate diphosphate phospho alpha D ribosyl transferase, EC 2.4.2.10
   PRPP + Orotate → PPi + H+ + Orotidylic acid  (cytosol_0)
   Genes: ACZ81_RS19750

20. orotidine 5 phosphate carboxy lyase UMP forming, EC 4.1.1.23
   H+ + Orotidylic acid → CO2 + UMP  (cytosol_0)
   Genes: ACZ81_RS10640

21. ATP:cytidine 5'-phosphotransferase, EC 2.7.1.-, 2.7.1.213, 2.7.1.48
   ATP + Cytidine → ADP + CMP + H+  (cytosol_0)
   Genes: ACZ81_RS16760

22. ATP:thymidine 5'-phosphotransferase, EC 2.7.1.21
   ATP + Thymidine → ADP + H+ + dTMP  (cytosol_0)
   Genes: ACZ81_RS13960

23. ATP:dTMP phosphotransferase, EC 2.7.4.12, 2.7.4.13, 2.7.4.9
   ATP + H+ + dTMP ⇌ ADP + dTDP  (cytosol_0)
   Genes: ACZ81_RS08590

24. ATP dTDP phosphotransferase, EC 2.7.4.6
   ATP + dTDP ⇌ ADP + TTP  (cytosol_0)
   Genes: ACZ81_RS13495

25. Deoxycytidine aminohydrolase, EC 3.5.4.14, 3.5.4.5
   H2O + H+ + Deoxycytidine → NH3 + Deoxyuridine  (cytosol_0)
   Genes: ACZ81_RS09645

26. ATP:deoxyuridine 5'-phosphotransferase, EC 2.7.1.21
   ATP + Deoxyuridine → ADP + H+ + dUMP  (cytosol_0)
   Genes: ACZ81_RS13960

27. 5 10 methylenetetrahydrofolate NADPH dUMP C methyltransferase, EC 2.1.1.148
   dUMP + FADH2 + 5-10-Methylenetetrahydrofolate → FAD + dTMP + H+ + Tetrahydrofolate  (cytosol_0)
   Genes: unknown gene

28. Cytidine aminohydrolase, EC 3.5.4.5
   H2O + H+ + Cytidine → NH3 + Uridine  (cytosol_0)
   Genes: ACZ81_RS09645

29. GTP:uridine 5'-phosphotransferase, EC 2.7.1.48
   GTP + Uridine → GDP + H+ + UMP  (cytosol_0)
   Genes: ACZ81_RS16760

30. ATP:uridine 5'-phosphotransferase, EC 2.7.1.48
   ATP + Uridine → ADP + H+ + UMP  (cytosol_0)
   Genes: ACZ81_RS16760

31. ATP dUMP phosphotransferase, EC 2.7.4.4, 2.7.4.9
   ADP + dUDP → dUMP + H+ + ATP  (cytosol_0)
   Genes: unknown gene